One subsystem of SRR9220540.asm1 (Gibbons-Lab/2021_microbiome_course_data), a genome-scale metabolic model of an organism or community that the file does not name: 11 reactions and 4 genes.
The model file names no subsystems; reactions are grouped by the subsystem or pathway that their identifiers have in BiGG, VMH, KEGG or MetaCyc, so a group may be only a fragment of its pathway.

1. TNT nitroreductase 4 Hydroxylamino 2 6 dinitrotoluene
   H+ + 2 Nicotinamide adenine dinucleotide phosphate - reduced + 2 4 6 Trinitrotoluene -> 4 Hydroxylamino 2 6 dinitrotoluene + H2O + 2 Nicotinamide adenine dinucleotide phosphate  (cytosol)
   Genes: k141_1593_47

2. 2 4 6 dinitrotoluene meisenheimer dihydrideTNT derived hydroxylamines condensation
   4 Hydroxylamino 2 6 dinitrotoluene + 2 4 6 trinitrotoluene Meisenheimer dihydride complex -> N N bis 3 5 dinitrotolyl amine + H2O + Nitrite  (cytosol)
   Genes: none (spontaneous)

3. N N bis 3 5 dinitrotolyl  amine extrusion pump
   N N bis 3 5 dinitrotolyl amine [cytosol] + H+ [periplasm] -> N N bis 3 5 dinitrotolyl amine [extracellular space] + H+ [cytosol]
   Genes: k141_1038_10 and k141_1154_20

4. TNT nitroreductase 4 Hydroxylamino 2 6 dinitrotoluene
   H+ + 2 Nicotinamide adenine dinucleotide - reduced + 2 4 6 Trinitrotoluene -> 4 Hydroxylamino 2 6 dinitrotoluene + H2O + 2 Nicotinamide adenine dinucleotide  (cytosol)
   Genes: k141_1230_5 or k141_1593_47

5. TNT nitroreductase 2 Hydroxylamino 4 6 dinitrotoluene
   H+ + 2 Nicotinamide adenine dinucleotide phosphate - reduced + 2 4 6 Trinitrotoluene -> 2 Hydroxylamino 4 6 dinitrotoluene + H2O + 2 Nicotinamide adenine dinucleotide phosphate  (cytosol)
   Genes: k141_1593_47

6. 2 4 6 dinitrotoluene meisenheimer dihydrideTNT derived hydroxylamines condensation
   2 Hydroxylamino 4 6 dinitrotoluene + 2 4 6 trinitrotoluene Meisenheimer dihydride complex -> N 2 methyl 3 5 dinitrophenyl 4 methyl 3 5 dinitroaniline + H2O + Nitrite  (cytosol)
   Genes: none (spontaneous)

7. N  2 methyl 3 5 dinitrophenyl  4 methyl 3 5 dinitroaniline extrusion pump
   N 2 methyl 3 5 dinitrophenyl 4 methyl 3 5 dinitroaniline [cytosol] + H+ [periplasm] -> N 2 methyl 3 5 dinitrophenyl 4 methyl 3 5 dinitroaniline [extracellular space] + H+ [cytosol]
   Genes: k141_1038_10 and k141_1154_20

8. TNT nitroreductase 2 Hydroxylamino 4 6 dinitrotoluene
   H+ + 2 Nicotinamide adenine dinucleotide - reduced + 2 4 6 Trinitrotoluene -> 2 Hydroxylamino 4 6 dinitrotoluene + H2O + 2 Nicotinamide adenine dinucleotide  (cytosol)
   Genes: k141_1593_47

9. TNT nitroreductase Meisenheimer monohydride complex forming
   H+ + Nicotinamide adenine dinucleotide phosphate - reduced + 2 2 4 6 Trinitrotoluene -> Nicotinamide adenine dinucleotide phosphate + 2 2 4 6 Trinitrotoluene Meisenheimer monohydride complex  (cytosol)
   Genes: k141_1593_47

10. TNT nitroreductase Meisenheimer dihydride complex forming
   H+ + Nicotinamide adenine dinucleotide phosphate - reduced + 2 2 4 6 Trinitrotoluene Meisenheimer monohydride complex -> Nicotinamide adenine dinucleotide phosphate + 2 2 4 6 trinitrotoluene Meisenheimer dihydride complex  (cytosol)
   Genes: k141_1593_47

11. 2 4 6 trinitrotoluene extrusion pump
   H+ [periplasm] + 2 4 6 Trinitrotoluene [cytosol] -> H+ [cytosol] + 2 4 6 Trinitrotoluene [extracellular space]
   Genes: k141_1038_10 and k141_1154_20

Genes: k141_1038_10, k141_1154_20, k141_1593_47, k141_1230_5

Subsystem: Xenobiotic tolerance